A KEGG organism pathway
Organism: Lactococcus sp. KTH0-1S (Prokaryotes > Bacteria > Bacilli > Lactococcus)
Projected from a reference pathway through KEGG orthologs, so not all of it need apply to this organism.
Only part of this genome's gene assignments is listed here.

Reactions:
* Acetyl-CoA <=> Acetyl phosphate. Acetyl-CoA + Orthophosphate <=> CoA + Acetyl phosphate (R00230, EC 2.3.1.8). Catalysed by phosphate acetyltransferase: pta (ACRYLU_08130).

Name of this pathway: Taurine and hypotaurine metabolism - Lactococcus sp. KTH0-1S
KEGG pathway lakt00430
Class: Metabolism > Metabolism of other amino acids

Modules complete in this genome:
* Phosphate acetyltransferase-acetate kinase pathway, acetyl-CoA => acetate (M00579)
